filtered-Reactions.tbl (DriesClose/Validation-PaRMMoSaHN): L-isoleucine degradation II
Organism: an organism or community that the file does not name
21 reactions and 5 genes.

- NAD + Ethanol <=> H+ + NADH + Acetaldehyde in the cytosol. Ethanol:NAD+ oxidoreductase (EC 1.1.1.1), encoded by BCPNCO_19285 or BCPNCO_19935.
- NAD + Glycerol <=> H+ + NADH + D-Glyceraldehyde in the cytosol. Glycerol:NAD+ oxidoreductase (EC 1.1.1.1), encoded by BCPNCO_19285 or BCPNCO_19935.
- 2-Oxoglutarate + L-Leucine <=> L-Glutamate + 4MOP in the cytosol. L-Leucine:2-oxoglutarate aminotransferase (EC 2.6.1.42), encoded by BCPNCO_07695.
- 2-Oxoglutarate + L-Valine <=> L-Glutamate + 3-Methyl-2-oxobutanoate in the cytosol. L-Valine:2-oxoglutarate aminotransferase (EC 2.6.1.42), encoded by BCPNCO_07695.
- 2-Oxoglutarate + L-Isoleucine <=> L-Glutamate + 3MOP in the cytosol. L-Isoleucine:2-oxoglutarate aminotransferase (EC 2.6.1.42), encoded by BCPNCO_07695.
- H+ + 3MOP => CO2 + 2-Methylbutanal in the cytosol. (3S)-3-Methyl-2-oxopentanoate carboxy-lyase (EC 4.1.1.72), encoded by BCPNCO_19235.
- NAD + Retinol <=> H+ + NADH + Retinal in the cytosol. Retinol:NAD+ oxidoreductase (EC 1.1.1.1), encoded by BCPNCO_19285 or BCPNCO_19935.
- H+ + NADH + Propanal <=> NAD + Optal in the cytosol. Propane-1,3-diol:NAD+ 1-oxidoreductase (EC 1.1.1.1), encoded by BCPNCO_19285 or BCPNCO_19415 or BCPNCO_19935.
- NAD + 2-phenylethanol <=> H+ + NADH + alpha-Tolualdehyde in the cytosol. Phenylethylalcohol:NAD+ oxidoreductase (EC 1.1.1.1), encoded by BCPNCO_19285 or BCPNCO_19935.
- NAD + Tyrosol <=> H+ + NADH + 4-Hydroxyphenylacetaldehyde in the cytosol. 4-Hydroxyphenylethanol:NAD+ oxidoreductase (EC 1.1.1.1), encoded by BCPNCO_19285 or BCPNCO_19935.
- NAD + 5beta-Cholestane-3alpha,7alpha,26-triol <=> H+ + NADH + 3alpha,7alpha-Dihydroxy-5beta-cholestan-26-al in the cytosol. rxn03282 (EC 1.1.1.1), encoded by BCPNCO_19285 or BCPNCO_19935.
- NAD + 3,4-Dihydroxyphenylethyleneglycol <=> H+ + NADH + 3,4-Dihydroxymandelaldehyde in the cytosol. 3,4-Dihydroxyphenylethyleneglycol:NAD+ oxidoreductase (EC 1.1.1.1), encoded by BCPNCO_19285 or BCPNCO_19935.
- NAD + Isoamyl alcohol <=> H+ + NADH + 3-Methylbutanal in the cytosol. 3-Methylbutanol:NAD(P) oxidoreductase (EC 1.1.1.1), encoded by BCPNCO_19285 or BCPNCO_19935.
- NAD + 1-Naphthalenemethanol <=> H+ + NADH + 1-Naphthaldehyde in the cytosol. 1-hydroxymethylnaphthalene:NAD+ oxidoreductase (EC 1.1.1.1), encoded by BCPNCO_19285 or BCPNCO_19935.
- NAD + (2-Naphthyl)methanol <=> H+ + NADH + 2-Naphthaldehyde in the cytosol. (2-naphthyl)methanol:NAD+ oxidoreductase (EC 1.1.1.1), encoded by BCPNCO_19285 or BCPNCO_19935.
- H+ + NADH + Chloral hydrate => H2O + NAD + Trichloroethanol in the cytosol. Trichloroethanol:NAD+ oxidoreductase (EC 1.1.1.1), encoded by BCPNCO_19285 or BCPNCO_19935.
- H+ + NADH + Aldophosphamide <=> NAD + Alcophosphamide in the cytosol. alcophosphamide:NAD+ oxidoreductase (EC 1.1.1.1), encoded by BCPNCO_19285 or BCPNCO_19935.
- NAD + 2-Phenyl-1,3-propanediol monocarbamate <=> H+ + NADH + 3-Carbamoyl-2-phenylpropionaldehyde in the cytosol. 2-phenyl-1,3-propanediol monocarbamate:NAD+ oxidoreductase (EC 1.1.1.1), encoded by BCPNCO_19285 or BCPNCO_19935.
- NAD + 4-Hydroxy-5-phenyltetrahydro-1,3-oxazin-2-one <=> H+ + NADH + 5-Phenyl-1,3-oxazinane-2,4-dione in the cytosol. 4-hydroxy-5-phenyltetrahydro-1,3-oxazin-2-one:NAD+ oxidoreductase (EC 1.1.1.1), encoded by BCPNCO_19285 or BCPNCO_19935.
- NAD + trans-3-Chloro-2-propene-1-ol <=> H+ + NADH + 3-Chloroallyl aldehyde in the cytosol. trans-3-Chloro-2-propene-1-ol:NAD+ oxidoreductase (EC 1.1.1.1), encoded by BCPNCO_19285 or BCPNCO_19935.
- NAD + cis-3-Chloro-2-propene-1-ol <=> H+ + NADH + cis-3-Chloroallyl aldehyde in the cytosol. cis-3-Chloro-2-propene-1-ol:NAD+ oxidoreductase (EC 1.1.1.1), encoded by BCPNCO_19285 or BCPNCO_19935.